NT5007 (franciscozorrilla/melanie_screen_GEMs): Murein Recycling
Organism: an organism or community that the file does not name
35 reactions and 5 genes.
The model file names no subsystems; reactions are grouped by the subsystem or pathway that their identifiers have in BiGG, VMH, KEGG or MetaCyc, so a group may be only a fragment of its pathway.

1. Murein D,D-endopeptidase (murein3px4p) (periplasm)
   H2O + Two disacharide linked murein units, tripeptide crosslinked tetrapeptide (A2pm->D-ala) (middle of chain) => Two linked disacharide tetrapeptide and tripeptide murein units (uncrosslinked, middle of chain)  (periplasm)
   Genes: NZ_WBOA01000003_1_109

2. Murein lytic transglycosylase (murein4p3p) (periplasm)
   Two linked disacharide tetrapeptide and tripeptide murein units (uncrosslinked, middle of chain) => N-Acetyl-D-glucosamine(anhydrous)N-Acetylmuramyl-tripeptide + N-Acetyl-D-glucosamine(anhydrous)N-Acetylmuramyl-tetrapeptide  (periplasm)

3. N-Acetyl-D-glucosamine(anhydrous)N-Acetylmuramyl-tripeptide amidase (periplasm)
   N-Acetyl-D-glucosamine(anhydrous)N-Acetylmuramyl-tripeptide + H2O => L-alanine-D-glutamate-meso-2,6-diaminoheptanedioate + N-Acetyl-D-glucosamine(anhydrous)N-Acetylmuramic acid  (periplasm)
   Genes: NZ_WBOA01000001_1_635

4. Tripeptide (LalaDgluMdap) transport via ABC system (periplasm)
   ATP [cytosol] + H2O [cytosol] + L-alanine-D-glutamate-meso-2,6-diaminoheptanedioate [periplasm] => L-alanine-D-glutamate-meso-2,6-diaminoheptanedioate [cytosol] + ADP [cytosol] + H+ [cytosol] + Phosphate [cytosol]
   Genes: NZ_WBOA01000001_1_771 and NZ_WBOA01000001_1_772

5. L-alanyl-gamma-D-glutamyl-meso-diaminopimelate hydrolase
   L-alanine-D-glutamate-meso-2,6-diaminoheptanedioate + H2O => Meso-2,6-Diaminoheptanedioate + L-alanine-D-glutamate  (cytosol)

6. L-alanyl-gamma-glutamate epimerase, EC 5.1.1.20
   L-alanine-D-glutamate <=> L-alanine-L-glutamate  (cytosol)
   Genes: NZ_WBOA01000002_1_449

7. L-alanyl-gamma-L-glutamate peptidase, EC 3.4.13.18
   L-alanine-L-glutamate + H2O => L-Alanine + L-Glutamate  (cytosol)

8. UDP-N-acetylmuramate:L-alanyl-gamma-D-glutamyl-meso-diaminopimelate ligase
   L-alanine-D-glutamate-meso-2,6-diaminoheptanedioate + ATP + UDP-N-acetylmuramate => ADP + H+ + Phosphate + UDP-N-acetylmuramoyl-L-alanyl-D-gamma-glutamyl-meso-2,6-diaminopimelate  (cytosol)

9. GlcNAc-anhMurNAc transport in via proton symport (periplasm)
   N-Acetyl-D-glucosamine(anhydrous)N-Acetylmuramic acid [periplasm] + H+ [periplasm] => N-Acetyl-D-glucosamine(anhydrous)N-Acetylmuramic acid [cytosol] + H+ [cytosol]

10. N-Acetyl-D-glucosamine(anhydrous)N-Acetylmuramyl beta -1,4-N-acetylglucosaminidase
   N-Acetyl-D-glucosamine(anhydrous)N-Acetylmuramic acid + H2O => N-Acetyl-D-glucosamine + 1,6-anhydrous-N-Acetylmuramate  (cytosol)

11. N-acetylglucosamine kinase, EC 2.7.1.59
   N-Acetyl-D-glucosamine + ATP => N-Acetyl-D-glucosamine 6-phosphate + ADP + H+  (cytosol)

12. 1,6-anhydrous-N-Acetylmuramate kinase
   1,6-anhydrous-N-Acetylmuramate + ATP + H2O => N-acetylmuramate 6-phosphate + ADP + H+  (cytosol)

13. GlcNAc-anhMurNAc tripeptide transport in via proton symport (periplasm)
   N-Acetyl-D-glucosamine(anhydrous)N-Acetylmuramyl-tripeptide [periplasm] + H+ [periplasm] => N-Acetyl-D-glucosamine(anhydrous)N-Acetylmuramyl-tripeptide [cytosol] + H+ [cytosol]

14. N-Acetyl-D-glucosamine(anhydrous)N-Acetylmuramyl-tripeptide amidase
   N-Acetyl-D-glucosamine(anhydrous)N-Acetylmuramyl-tripeptide + H2O => L-alanine-D-glutamate-meso-2,6-diaminoheptanedioate + N-Acetyl-D-glucosamine(anhydrous)N-Acetylmuramic acid  (cytosol)
   Genes: NZ_WBOA01000001_1_635

15. N-Acetyl-D-glucosamine(anhydrous)N-Acetylmuramyl-tetrapeptide amidase (periplasm)
   N-Acetyl-D-glucosamine(anhydrous)N-Acetylmuramyl-tetrapeptide + H2O => L-alanine-D-glutamate-meso-2,6-diaminoheptanedioate-D-alanine + N-Acetyl-D-glucosamine(anhydrous)N-Acetylmuramic acid  (periplasm)
   Genes: NZ_WBOA01000001_1_635

16. Tetrapeptide L,D-carboxypeptidase (periplasm)
   L-alanine-D-glutamate-meso-2,6-diaminoheptanedioate-D-alanine + H2O => L-alanine-D-glutamate-meso-2,6-diaminoheptanedioate + D-Alanine  (periplasm)

17. Tetrapeptide (LalaDgluMdapDala) transport via ABC system (periplasm)
   ATP [cytosol] + H2O [cytosol] + L-alanine-D-glutamate-meso-2,6-diaminoheptanedioate-D-alanine [periplasm] => L-alanine-D-glutamate-meso-2,6-diaminoheptanedioate-D-alanine [cytosol] + ADP [cytosol] + H+ [cytosol] + Phosphate [cytosol]
   Genes: NZ_WBOA01000001_1_771 and NZ_WBOA01000001_1_772

18. Tetrapeptide L,D-carboxypeptidase
   L-alanine-D-glutamate-meso-2,6-diaminoheptanedioate-D-alanine + H2O => L-alanine-D-glutamate-meso-2,6-diaminoheptanedioate + D-Alanine  (cytosol)

19. UDP-N-acetylmuramate:L-alanyl-gamma-D-glutamyl-meso-diaminopimelate-D-alanine ligase
   L-alanine-D-glutamate-meso-2,6-diaminoheptanedioate-D-alanine + ATP + UDP-N-acetylmuramate => ADP + H+ + Phosphate + UDP-N-acetylmuramoyl-L-alanyl-D-gamma-glutamyl-meso-2,6-diaminopimelate-D-alanine  (cytosol)

20. UDP-N-acetylmuramoyl-L-alanyl-D-gamma-glutamyl-meso-2,6-diaminopimelate-D-alanine L,D-carboxypeptidase
   H2O + UDP-N-acetylmuramoyl-L-alanyl-D-gamma-glutamyl-meso-2,6-diaminopimelate-D-alanine => D-Alanine + UDP-N-acetylmuramoyl-L-alanyl-D-gamma-glutamyl-meso-2,6-diaminopimelate  (cytosol)

21. N-Acetyl-D-glucosamine(anhydrous)N-Acetylmuramyl-tetrapeptide L,D-carboxypeptidase (periplasmic)
   N-Acetyl-D-glucosamine(anhydrous)N-Acetylmuramyl-tetrapeptide + H2O => D-Alanine + N-Acetyl-D-glucosamine(anhydrous)N-Acetylmuramyl-tripeptide  (periplasm)

22. GlcNAc-anhMurNAc tetrapeptide transport in via proton symport (periplasm)
   N-Acetyl-D-glucosamine(anhydrous)N-Acetylmuramyl-tetrapeptide [periplasm] + H+ [periplasm] => N-Acetyl-D-glucosamine(anhydrous)N-Acetylmuramyl-tetrapeptide [cytosol] + H+ [cytosol]

23. N-Acetyl-D-glucosamine(anhydrous)N-Acetylmuramyl-tetrapeptide amidase
   N-Acetyl-D-glucosamine(anhydrous)N-Acetylmuramyl-tetrapeptide + H2O => L-alanine-D-glutamate-meso-2,6-diaminoheptanedioate-D-alanine + N-Acetyl-D-glucosamine(anhydrous)N-Acetylmuramic acid  (cytosol)
   Genes: NZ_WBOA01000001_1_635

24. N-Acetyl-D-glucosamine(anhydrous)N-Acetylmuramyl-tetrapeptide L,D-carboxypeptidase
   N-Acetyl-D-glucosamine(anhydrous)N-Acetylmuramyl-tetrapeptide + H2O => D-Alanine + N-Acetyl-D-glucosamine(anhydrous)N-Acetylmuramyl-tripeptide  (cytosol)

25. N-Acetyl-D-glucosamine(anhydrous)N-Acetylmuramyl-tetrapeptide beta -1,4-N-acetylglucosaminidase
   N-Acetyl-D-glucosamine(anhydrous)N-Acetylmuramyl-tetrapeptide + H2O => N-Acetyl-D-glucosamine + 1,6-anhydrous-N-Acetylmuramyl-tetrapeptide  (cytosol)

26. Anhydrous-N-Acetylmuramyl-tetrapeptide amidase
   1,6-anhydrous-N-Acetylmuramyl-tetrapeptide + H2O => L-alanine-D-glutamate-meso-2,6-diaminoheptanedioate-D-alanine + 1,6-anhydrous-N-Acetylmuramate  (cytosol)
   Genes: NZ_WBOA01000001_1_635

27. Anhydrous-N-Acetylmuramyl-tetrapeptide L,D-carboxypeptidase
   1,6-anhydrous-N-Acetylmuramyl-tetrapeptide + H2O => D-Alanine + 1,6-anhydrous-N-Acetylmuramyl-tripeptide  (cytosol)

28. Anhydrous-N-Acetylmuramyl-tripeptide amidase
   1,6-anhydrous-N-Acetylmuramyl-tripeptide + H2O => L-alanine-D-glutamate-meso-2,6-diaminoheptanedioate + 1,6-anhydrous-N-Acetylmuramate  (cytosol)
   Genes: NZ_WBOA01000001_1_635

29. Murein D,D-endopeptidase (murein5px4p) (periplasm)
   H2O + Two disacharide linked murein units, pentapeptide crosslinked tetrapeptide (A2pm->D-ala) (middle of chain) => Two linked disacharide pentapeptide and tetrapeptide murein units (uncrosslinked, middle of chain)  (periplasm)
   Genes: NZ_WBOA01000003_1_109

30. Murein D,D-endopeptidase (murein4px4px4p) (periplasm)
   H2O + Three disacharide linked murein units (tetrapeptide crosslinked tetrapeptide (A2pm->D-ala) & tetrapeptide corsslinked tetrapeptide (A2pm->D-ala)) (middle of chain) => Three disacharide linked murein units (tetrapeptide crosslinked tetrapeptide (A2pm->D-ala), one uncrosslinked tetrapaptide) (middle of chain)  (periplasm)
   Genes: NZ_WBOA01000003_1_109

31. Murein lytic transglycosylase (murein4px4p4p) (periplasm)
   Three disacharide linked murein units (tetrapeptide crosslinked tetrapeptide (A2pm->D-ala), one uncrosslinked tetrapaptide) (middle of chain) => N-Acetyl-D-glucosamine(anhydrous)N-Acetylmuramyl-tetrapeptide + Two disacharide linked murein units, tetrapeptide corsslinked tetrapeptide (A2pm->D-ala) (middle of chain)  (periplasm)

32. Murein D,D-endopeptidase (murein4px4p) (periplasm)
   H2O + Two disacharide linked murein units, tetrapeptide corsslinked tetrapeptide (A2pm->D-ala) (middle of chain) => Two linked disacharide tetrapeptide murein units (uncrosslinked, middle of chain)  (periplasm)
   Genes: NZ_WBOA01000003_1_109

33. Murein lytic transglycosylase (murein4p4p) (periplasm)
   Two linked disacharide tetrapeptide murein units (uncrosslinked, middle of chain) => 2 N-Acetyl-D-glucosamine(anhydrous)N-Acetylmuramyl-tetrapeptide  (periplasm)

34. Murein L,D-endopeptidase (murein5px3p) (periplasm)
   H2O + Two disacharide linked murein units, pentapeptide corsslinked tripeptide (A2pm->A2pm) (middle of chain) => Two linked disacharide pentapeptide and tripeptide murein units (uncrosslinked, middle of chain)  (periplasm)

35. Murein lytic transglycosylase (murein3p3p) (periplasm)
   Two linked disacharide tripeptide murein units (uncrosslinked, middle of chain) => 2 N-Acetyl-D-glucosamine(anhydrous)N-Acetylmuramyl-tripeptide  (periplasm)

Genes: NZ_WBOA01000001_1_771, NZ_WBOA01000001_1_772, NZ_WBOA01000001_1_635, NZ_WBOA01000002_1_449, NZ_WBOA01000003_1_109